One subsystem of AGORA2 Pseudomonas fluorescens Q8r1 96, a genome-scale metabolic model of Pseudomonas fluorescens Q8r1 96, version 2.01: 3 reactions and 6 genes.
Reactions are grouped by the subsystem they have in other AGORA2 strains.

1. Malonate decarboxylase, EC 4.1.1.89
   Malonate + proton -> Acetate + Carbon dioxide  (cytoplasm)
   Genes: unknown genes and PFLQ8_RS01815 and PFLQ8_RS01795 and unknown gene and PFLQ8_RS01810 and PFLQ8_RS01805
   MetaNetX MNXR8903

2. NADPH protein-disulfide oxidoreductase
   Nicotinamide adenine dinucleotide phosphate + Protein dithiol <-> proton + Nicotinamide adenine dinucleotide phosphate - reduced + Protein disulfide  (cytoplasm)
   Genes: PFLQ8_RS19710
   MetaNetX MNXR7442

3. Peptide-methionine thioredoxin-disulfide S-oxidoreductase
   Water + Peptide-L-methionine + Oxidized thioredoxin <-> Peptide-L-methionine (R)-S-oxide + Reduced thioredoxin  (cytoplasm)
   Genes: PFLQ8_RS19930
   MetaNetX MNXR85179

Subsystem: Others